Glycolysis / Gluconeogenesis in Blautia producta
Subsystem of 33035.0 (lanl/friendlyNets), a genome-scale metabolic model of Blautia producta. It holds 18 reactions and 32 genes.
The model file names no subsystems; reactions are grouped by the subsystem or pathway that their identifiers have in BiGG, VMH, KEGG or MetaCyc, so a group may be only a fragment of its pathway.

1. ATP:oxaloacetate carboxy-lyase (transphosphorylating;phosphoenolpyruvate-forming), EC 4.1.1.49
   Oxaloacetate + ATP → CO2 + Phosphoenolpyruvate + ADP  (cytosol)
   Genes: WP_130181618.1

2. 2-phospho-D-glycerate hydro-lyase (phosphoenolpyruvate-forming), EC 4.2.1.11
   2-Phospho-D-glycerate ⇌ H2O + Phosphoenolpyruvate  (cytosol)
   Genes: WP_130182281.1 or WP_130179659.1

3. Salicin 6-phosphate glucohydrolase, EC 3.2.1.86
   H2O + Salicin-6P → beta-D-Glucose 6-phosphate + Saligenin  (cytosol)
   Genes: WP_130180197.1

4. beta-D-Glucose 6-phosphate ketol-isomerase, EC 5.3.1.9
   beta-D-Glucose 6-phosphate ⇌ D-fructose-6-phosphate  (cytosol)
   Genes: WP_130179754.1 or WP_130180047.1

5. D-Glyceraldehyde-3-phosphate:NAD+ oxidoreductase(phosphorylating), EC 1.2.1.12, 1.2.1.59
   NAD + Phosphate + Glyceraldehyde3-phosphate ⇌ 1,3-Bisphospho-D-glycerate + NADH + H+  (cytosol)
   Genes: WP_065541203.1

6. ATP:3-phospho-D-glycerate 1-phosphotransferase, EC 2.7.2.3
   ATP + 3-Phosphoglycerate ⇌ ADP + 1,3-Bisphospho-D-glycerate  (cytosol)
   Genes: WP_130182289.1

7. (S)-Lactate:NAD+ oxidoreductase, EC 1.1.1.27
   NAD + L-Lactate ⇌ NADH + Pyruvate + H+  (cytosol)
   Genes: WP_018597889.1 or WP_018595170.1 or WP_205730550.1

8. ATP:pyruvate 2-O-phosphotransferase, EC 2.7.1.40
   ATP + Pyruvate → ADP + Phosphoenolpyruvate + H+  (cytosol)
   Genes: WP_018596297.1

9. pyruvate:thiamin diphosphate acetaldehydetransferase (decarboxylating), EC 1.2.4.1, 2.2.1.6, 4.1.1.1
   Pyruvate + TPP + H+ → 2-Hydroxyethyl-ThPP + CO2  (cytosol)
   Genes: (WP_018596730.1 or WP_018593708.1) and (WP_243126110.1 or WP_130182262.1)

10. pyruvate:ferredoxin 2-oxidoreductase (CoA-acetylating), EC 1.2.7.-, 1.2.7.1
   CoA + Pyruvate + 2 Oxidizedferredoxin → CO2 + Acetyl-CoA + H+ + 2 Reducedferredoxin  (cytosol)
   Genes: WP_029470336.1 or WP_205730565.1 or WP_205730565.1 or WP_029470336.1

11. D-glyceraldehyde-3-phosphate aldose-ketose-isomerase, EC 5.3.1.1
   Glyceraldehyde3-phosphate ⇌ Glycerone-phosphate  (cytosol)
   Genes: WP_018596480.1 or WP_130180237.1

12. Arbutin 6-phosphate glucohydrolase, EC 3.2.1.86
   H2O + Arbutin-6P → Quinol + beta-D-Glucose 6-phosphate  (cytosol)
   Genes: WP_130180197.1

13. 2-Phospho-D-glycerate 2,3-phosphomutase, EC 5.4.2.1, 5.4.2.11, 5.4.2.12
   2-Phospho-D-glycerate ⇌ 3-Phosphoglycerate  (cytosol)
   Genes: WP_130182287.1

14. Ethanol:NAD+ oxidoreductase, EC 1.1.1.1, 1.1.1.71
   Ethanol + NAD ⇌ NADH + H+ + Acetaldehyde  (cytosol)
   Genes: WP_130181205.1 or WP_130179966.1 or WP_130180892.1 or WP_130182765.1

15. Acetaldehyde:NAD+ oxidoreductase, EC 1.2.1.3, 1.2.1.5
   H2O + NAD + Acetaldehyde → NADH + Acetate + 2 H+  (cytosol)
   Genes: WP_130181394.1

16. Acetate:CoA ligase (ADP-forming), EC 6.2.1.13
   Acetate + ATP + CoA → ADP + Phosphate + Acetyl-CoA  (cytosol)
   Genes: WP_130180356.1 or WP_130182652.1 or WP_130181003.1 or WP_130180830.1

17. alpha-D-Glucose 1-phosphate 1,6-phosphomutase, EC 5.4.2.2, 5.4.2.5
   Glucose-1-phosphate ⇌ D-glucose-6-phosphate  (cytosol)
   Genes: WP_130181520.1

18. D-glucose 1-epimerase, EC 5.1.3.3
   D-Glucose ⇌ beta-D-Glucose  (cytosol)
   Genes: WP_018595860.1

Genes: WP_130181618.1, WP_130180356.1, WP_130182652.1, WP_130181003.1, WP_130180830.1, WP_018596297.1, WP_130180197.1, WP_065541203.1, WP_130181394.1, WP_130179754.1, WP_130180047.1, WP_018597889.1, WP_018595170.1, WP_205730550.1, WP_018596480.1, WP_130180237.1, WP_130182289.1, WP_130182287.1, WP_130181205.1, WP_130179966.1, WP_130180892.1, WP_130182765.1, WP_018596730.1, WP_018593708.1, WP_243126110.1, WP_130182262.1, WP_130182281.1, WP_130179659.1, WP_130181520.1, WP_018595860.1, WP_029470336.1, WP_205730565.1